De Novo Triacylglycerol Biosynthesis TG(a-25:0/i-13:0/15:0) (SMP0039291, PW040195)

Organism: Homo sapiens
Category: Metabolic

Summary
A triglyceride (TG, triacylglycerol, TAG, or triacylglyceride) is an ester derived from glycerol and three fatty acids. Triglycerides are the main constituents of body fat in humans and other animals, as well as vegetable fat. They are also present in the blood to enable the bidirectional transference of adipose fat and blood glucose from the liver, and are a major component of human skin oils. (Wikipedia) De novo biosynthesis of triglycerides is also known as the phosphatidic acid pathway, and it is mainly associated with the liver and adipose tissue. All membrane-localized enzymes are coloured dark green in the image. First, dihydroxyacetone phosphate (or glycerone phosphate) from glycolysis is used by the cytosolic enzyme glycerol-3-phosphate dehydrogenase [NAD(+)] to synthesize sn-glycerol 3-phosphate. Second, the mitochondrial outer membrane enzyme glycerol-3-phosphate acyltransferase esterifies an acyl-group to the sn-1 position of sn-glycerol 3-phosphate to form 1-acyl-sn-glycerol 3-phosphate (lysophosphatidic acid or LPA). The next three steps are localized to the endoplasmic reticulum membrane. The enzyme 1-acyl-sn-glycerol-3-phosphate acyltransferase converts LPA into phosphatidic acid (1,2-diacyl-sn-glycerol 3-phosphate) by esterifying an acyl-group to the sn-2 position of the glycerol backbone. Next, magnesium-dependent phosphatidate phosphatase catalyzes the conversion of phosphatidic acid into diacylglycerol. Last, the enzyme diacylglycerol O-acyltransferase synthesizes triacylglycerol from diacylglycerol and a fatty acyl-CoA.

Steps
1. NADH + Dihydroxyacetone phosphate + Hydrogen Ion => NAD + Glycerol 3-phosphate; catalysed by Glycerol-3-phosphate dehydrogenase [NAD(+)], cytoplasmic (GPD1)
2. Anteisopentacosanoyl-CoA + Glycerol 3-phosphate => Coenzyme A + LPA(a-25:0/0:0); catalysed by Glycerol-3-phosphate acyltransferase 1, mitochondrial (GPAM)
3. LPA(a-25:0/0:0) + Isotridecanoyl-CoA => Coenzyme A + PA(a-25:0/i-13:0); catalysed by 1-acyl-sn-glycerol-3-phosphate acyltransferase alpha (AGPAT1)
4. Water + PA(a-25:0/i-13:0) => DG(a-25:0/i-13:0/0:0) + Phosphate; catalysed by Phosphatidate phosphatase LPIN1 (LPIN1)
5. DG(a-25:0/i-13:0/0:0) + Pentadecanoyl-CoA => Coenzyme A + TG(a-25:0/i-13:0/15:0); catalysed by Diacylglycerol O-acyltransferase 1 (DGAT1)

Linked pathways
Glycolysis via Dihydroxyacetone phosphate

Proteins
Glycerol-3-phosphate acyltransferase 1, mitochondrial (GPAM, Q9HCL2); Glycerol-3-phosphate dehydrogenase [NAD(+)], cytoplasmic (GPD1, P21695); 1-acyl-sn-glycerol-3-phosphate acyltransferase alpha (AGPAT1, Q99943); Diacylglycerol O-acyltransferase 1 (DGAT1, O75907); Phosphatidate phosphatase LPIN1 (LPIN1, Q14693)

Metabolites
Anteisopentacosanoyl-CoA; Coenzyme A; DG(a-25:0/i-13:0/0:0); Dihydroxyacetone phosphate; Glycerol 3-phosphate; Hydrogen Ion; Isotridecanoyl-CoA; LPA(a-25:0/0:0); NAD; NADH; PA(a-25:0/i-13:0); Pentadecanoyl-CoA; Phosphate; TG(a-25:0/i-13:0/15:0); Water

References
PMID 18238778, PMID 21873652, PMID 16214399, PMID 8944226, PMID 24549054, PMID 7772607, PMID 14702039, PMID 17974005